Path2Models BMID000000142154: Peptidoglycan biosynthesis
Organism: Chlamydia trachomatis L2b/Canada1
13 reactions and 15 genes.
The model assigns no subsystems; reactions are grouped by the KEGG pathway of their KEGG reaction, so a group may be only a fragment of its pathway. Arrows are two-way because the pipeline did not curate directions.

1. UDP-N-acetylmuramoyl-L-alanyl-D-glutamyl-meso-2,6-diaminoheptanedioate:D-alanyl-D-alanine ligase(ADP-forming), EC 6.3.2.10, 6.3.2.15
   H(+) + UDP-N-acetylmuramoyl-L-alanyl-D-glutamyl-6-carboxy-L-lysyl-D-alanyl-D-alanine + ADP + phosphate <=> UDP-N-acetylmuramoyl-L-alanyl-D-gamma-glutamyl-meso-2,6-diaminoheptanedioate(4-) + ATP + D-alanyl-D-alanine  (intracellular)
   Genes: L2BCAN1_00806 or MetaCyc_GJU4_805_MONOMER

2. UDP-N-acetylmuramoyl-L-alanyl-D-glutamyl-L-lysine:alanyl-D-alanine ligase (ADP-forming), EC 6.3.2.10
   H(+) + ADP + UDP-N-acetyl-alpha-D-muramoyl-L-alanyl-gamma-D-glutamyl-L-lysyl-D-alanyl-D-alanine + phosphate <=> ATP + D-alanyl-D-alanine + UDP-N-acetylmuramoyl-L-alanyl-D-gamma-glutamyl-L-lysine(3-)  (intracellular)
   Genes: L2BCAN1_00806

3. D-alanine:D-alanine ligase (ADP-forming), EC 6.3.2.4
   H(+) + D-alanyl-D-alanine + ADP + phosphate <=> 2 D-alanine zwitterion + ATP  (intracellular)
   Genes: MetaCyc_GJU4_811_MONOMER

4. UDP-N-acetylmuramoyl-L-alanyl-D-glutamate:(L)-meso-2,6-diaminoheptanedioate gamma-ligase (ADP-forming), EC 6.3.2.13
   H(+) + UDP-N-acetylmuramoyl-L-alanyl-D-gamma-glutamyl-meso-2,6-diaminoheptanedioate(4-) + ADP + phosphate <=> ATP + meso-2,6-diaminopimelic acid dizwitterion + UDP-N-acetylmuramoyl-L-alanyl-D-glutamate(4-)  (intracellular)
   Genes: L2BCAN1_00276 or MetaCyc_GJU4_283_MONOMER

5. UDP-N-acetylmuramoyl-L-alanine:D-glutamate ligase(ADP-forming), EC 6.3.2.9
   H(+) + ADP + phosphate + UDP-N-acetylmuramoyl-L-alanyl-D-glutamate(4-) <=> UDP-N-acetylmuramoyl-L-alaninate(3-) + ATP + D-glutamate  (intracellular)
   Genes: L2BCAN1_00808 or MetaCyc_GJU4_807_MONOMER

6. UDP-N-acetylmuramate:L-alanine ligase (ADP-forming), EC 6.3.2.8
   H(+) + UDP-N-acetylmuramoyl-L-alaninate(3-) + ADP + phosphate <=> ATP + L-alanine zwitterion + UDP-N-acetyl-alpha-D-muramate  (intracellular)
   Genes: MetaCyc_GJU4_811_MONOMER

7. UDP-N-acetylmuramate:NADP+ oxidoreductase, EC 1.1.1.158
   H(+) + NADH(2-) + UDP-N-acetyl-3-O-(1-carboxylatovinyl)-alpha-D-glucosamine <=> UDP-N-acetyl-alpha-D-muramate + NAD(+)  (intracellular)
   Genes: L2BCAN1_00886

8. UDP-N-acetylmuramate:NADP+ oxidoreductase, EC 1.1.1.158
   H(+) + UDP-N-acetyl-3-O-(1-carboxylatovinyl)-alpha-D-glucosamine + NADPH <=> NADP(+) + UDP-N-acetyl-alpha-D-muramate  (intracellular)
   Genes: L2BCAN1_00886 or MetaCyc_GJU4_885_MONOMER

9. UDP-N-acetyl-D-glucosamine:N-acetyl-alpha-D-muramyl(oyl-L-Ala-gamma-D-Glu-L-Lys-D-Ala-D-Ala)-diphosphoundecaprenol 4-beta-N-acetylglucosaminlytransferase, EC 2.4.1.227
   H(+) + undecaprenyldiphosphonato-N-acetyl-(N-acetylglucosaminyl)muramoyl-L-alanyl-gamma-D-glutamyl-L-lysyl-D-alanyl-D-alanine + UDP <=> undecaprenyldiphosphonato-N-acetylmuramoyl-L-alanyl-D-gamma-glutamyl-L-lysyl-D-alanyl-D-alanine + UDP-N-acetyl-alpha-D-glucosamine(2-)  (intracellular)
   Genes: L2BCAN1_00811 or MetaCyc_GJU4_810_MONOMER

10. UDPMurAc(oyl-L-Ala-D-gamma-Glu-L-Lys-D-Ala-D-Ala):undecaprenyl-phosphate phospho-N-acetylmuramoyl-pentapeptide-transferase, EC 2.7.8.13
   undecaprenyldiphosphonato-N-acetylmuramoyl-L-alanyl-D-gamma-glutamyl-L-lysyl-D-alanyl-D-alanine + UMP(2-) <=> UDP-N-acetyl-alpha-D-muramoyl-L-alanyl-gamma-D-glutamyl-L-lysyl-D-alanyl-D-alanine + ditrans,octacis-undecaprenyl phosphate  (intracellular)
   Genes: L2BCAN1_00807

11. UDP-N-acetylmuramoyl-L-alanyl-gamma-D-glutamyl-meso-2,6-diaminopimeloyl-D-alanyl-D-alanine:undecaprenyl-phosphate phospho-N-acetylmuramoyl-pentapeptide-transferase, EC 2.7.8.13
   UDP-N-acetylmuramoyl-L-alanyl-D-glutamyl-6-carboxy-L-lysyl-D-alanyl-D-alanine + ditrans,octacis-undecaprenyl phosphate <=> N-acetylmuramoyl-L-alanyl-D-glutamyl-meso-2,6-diaminopimelyl-D-alanyl-D-alanine-diphosphoundecaprenol + UMP(2-)  (intracellular)
   Genes: L2BCAN1_00807 or MetaCyc_GJU4_806_MONOMER

12. UDP-N-acetyl-D-glucosamine:undecaprenyl-diphospho-N-acetylmuramoyl-L-alanyl-gamma-D-glutamyl-meso-2,6-diaminopimeloyl-D-alanyl-D-alanine 4-beta-N-acetylglucosaminlytransferase, EC 2.4.1.227
   H(+) + N-acetylmuramoyl-L-alanyl-D-glutamyl-meso-2,6-diaminopimelyl-D-alanyl-D-alanine-diphosphoundecaprenyl-N-acetylglucosamine + UDP <=> N-acetylmuramoyl-L-alanyl-D-glutamyl-meso-2,6-diaminopimelyl-D-alanyl-D-alanine-diphosphoundecaprenol + UDP-N-acetyl-alpha-D-glucosamine(2-)  (intracellular)
   Genes: L2BCAN1_00811 or MetaCyc_GJU4_810_MONOMER

13. Phosphoenolpyruvate:UDP-N-acetyl-D-glucosamine 1-carboxyvinyl-transferase, EC 2.5.1.7
   UDP-N-acetyl-alpha-D-glucosamine(2-) + phosphoenolpyruvate <=> UDP-N-acetyl-3-O-(1-carboxylatovinyl)-alpha-D-glucosamine + phosphate  (intracellular)
   Genes: L2BCAN1_00475 or MetaCyc_GJU4_482_MONOMER